One subsystem of Gut microbiome atlas model msp_0274, a genome-scale metabolic model of Sellimonas intestinalis == Drancourtella massiliensis (metagenomic species pangenome msp_0274): 8 reactions.
The model file names no subsystems; reactions are grouped by the subsystem or pathway that their identifiers have in BiGG, VMH, KEGG or MetaCyc, so a group may be only a fragment of its pathway.

1. L-Leucine:2-oxoglutarate aminotransferase, EC 2.6.1.42, 2.6.1.6, 2.6.1.67
   2-Oxoglutarate + L-Leucine <-> L-Glutamate + 4MOP  (cytosol)

2. L-Valine:2-oxoglutarate aminotransferase, EC 2.6.1.42, 2.6.1.6
   2-Oxoglutarate + L-Valine <-> L-Glutamate + 3-Methyl-2-oxobutanoate  (cytosol)

3. L-Isoleucine:2-oxoglutarate aminotransferase, EC 2.6.1.42
   2-Oxoglutarate + L-Isoleucine <-> L-Glutamate + 3MOP  (cytosol)

4. Propanoyl-CoA:carbon-dioxide ligase (ADP-forming), EC 6.4.1.3
   ATP + Propionyl-CoA + H2CO3 -> ADP + Phosphate + H+ + D-methylmalonyl-CoA  (cytosol)

5. (S)-Methylmalonate semialdehyde:NAD+ oxidoreductase, EC 1.2.1.3
   H2O + NAD + 3-Oxo-2-methylpropanoate -> NADH + 2 H+ + Methylmalonate  (cytosol)

6. 3-Hydroxyisopentyl-CoA hydro-lyase, EC 4.2.1.17
   3-Hydroxyisovaleryl-CoA -> H2O + Dimethylacryloyl-CoA  (cytosol)

7. (2S,3S)-3-Hydroxy-2-methylbutanoyl-CoA hydro-liase, EC 4.2.1.17
   2-methyl-3-hydroxy-butyryl-CoA <-> H2O + Tiglyl-CoA  (cytosol)

8. (S)-3-Hydroxyisobutyryl-CoA hydro-lyase, EC 4.2.1.17
   H2O + Methacrylyl-CoA <-> (S)-3-Hydroxyisobutyryl-CoA  (cytosol)

Subsystem: Valine, leucine and isoleucine degradation